Oxidative Phosphorylation in Homo sapiens (part 3 of 3)
Subsystem of enterocyte_VMH_v3 (Anna-cell/mimeco), a genome-scale metabolic model of Homo sapiens. It holds 8 reactions and 99 genes.
The model file names no subsystems; reactions are grouped by the subsystem or pathway that their identifiers have in BiGG, VMH, KEGG or MetaCyc, so a group may be only a fragment of its pathway.

- 7.92 H+ [mitochondrion] + O2 [mitochondrion] + 4 Ferrocytochrome C [mitochondrion] -> 4 H+ [cytosol] + 1.96 H2O [mitochondrion] + 4 Ferricytochrome c [mitochondrion] + 0.02 Superoxide anion [mitochondrion]. cytochrome c oxidase, mitochondrial Complex IV, encoded by COX8A and COX7A2 and COX5B and COX4I1 and COX8C and COX7A2L and COX7C and MT-CO1 and COX7B and COX6A2 and COX6C and MT-CO2 and COX5A and COX6B2 and MT-CO3 and COX7B2 and COX7A1 and COX6B1 and COX4I2 and COX6A1.
- 2 H+ [mitochondrion] + 2 Ferricytochrome c [mitochondrion] + Ubiquinol-10 [mitochondrion] -> 4 H+ [cytosol] + 2 Ferrocytochrome C [mitochondrion] + ubiquinone-10 [mitochondrion]. ubiquinol-6 cytochrome c reductase, Complex III, encoded by (VNN1 and VNN2 and VNN3P) or (VNN1 and VNN2 and VNN3P) or (VNN1 and VNN2 and VNN3P) or (VNN1 and VNN3P and VNN2) or (VNN2 and VNN1 and VNN3P) or (VNN1 and VNN3P and VNN2) or AA081045.1 or AI620219.1 or ALDH1B1 or ALDH2 or ALDH3A2 or ALDH7A1 or ALDH9A1 or AU149534.1 or T83654.1.